Valine, leucine and isoleucine biosynthesis - Acinetobacter baumannii ZW85-1
KEGG pathway abaz00290
Organism: Acinetobacter baumannii ZW85-1 (Prokaryotes > Bacteria > other Gammaproteobacteria > Acinetobacter)
Derived from the reference map by orthology, which does not show that the pathway is active here.
Class: Metabolism > Amino acid metabolism

[Valine/isoleucine biosynthesis, pyruvate => valine / 2-oxobutanoate => isoleucine (module M00019, complete in this genome)]
1. Pyruvate => (S)-2-Acetolactate. (S)-2-Acetolactate + CO2 <=> 2 Pyruvate (R00226, EC 2.2.1.6). Catalysed by acetolactate synthase I/II/III large subunit: P795_12920, P795_14680; acetolactate synthase I/III small subunit: P795_14675.
2. (S)-2-Acetolactate <=> 3-Hydroxy-3-methyl-2-oxobutanoic acid (R05071, EC 1.1.1.86). Catalysed by ketol-acid reductoisomerase: P795_14670.
3. 3-Hydroxy-3-methyl-2-oxobutanoic acid <=> (R)-2,3-Dihydroxy-3-methylbutanoate. (R)-2,3-Dihydroxy-3-methylbutanoate + NADP+ <=> 3-Hydroxy-3-methyl-2-oxobutanoic acid + NADPH + H+ (R04440, EC 1.1.1.86). Catalysed by ketol-acid reductoisomerase: P795_14670.
- Alternative to steps 2-3: (S)-2-Acetolactate => (R)-2,3-Dihydroxy-3-methylbutanoate. (R)-2,3-Dihydroxy-3-methylbutanoate + NADP+ <=> (S)-2-Acetolactate + NADPH + H+ (R04439, EC 1.1.1.86). Catalysed by ketol-acid reductoisomerase: P795_14670.
4. (R)-2,3-Dihydroxy-3-methylbutanoate => 3-Methyl-2-oxobutanoic acid. (R)-2,3-Dihydroxy-3-methylbutanoate <=> 3-Methyl-2-oxobutanoic acid + H2O (R04441, EC 4.2.1.9). Catalysed by dihydroxy-acid dehydratase: P795_0115.
5. 3-Methyl-2-oxobutanoic acid => L-Valine. L-Valine + 2-Oxoglutarate <=> 3-Methyl-2-oxobutanoic acid + L-Glutamate (R01214, EC 2.6.1.42). Catalysed by branched-chain amino acid aminotransferase: P795_2610.
6. New starting compound: 2-Oxobutanoate => (S)-2-Aceto-2-hydroxybutanoate. Pyruvate + 2-Oxobutanoate <=> (S)-2-Aceto-2-hydroxybutanoate + CO2 (R08648, EC 2.2.1.6). Catalysed by acetolactate synthase I/II/III large subunit: P795_12920, P795_14680; acetolactate synthase I/III small subunit: P795_14675.
7. (S)-2-Aceto-2-hydroxybutanoate <=> (R)-3-Hydroxy-3-methyl-2-oxopentanoate (R05069, EC 1.1.1.86). Catalysed by ketol-acid reductoisomerase: P795_14670.
8. (R)-3-Hydroxy-3-methyl-2-oxopentanoate <=> (R)-2,3-Dihydroxy-3-methylpentanoate. (R)-2,3-Dihydroxy-3-methylpentanoate + NADP+ <=> (R)-3-Hydroxy-3-methyl-2-oxopentanoate + NADPH + H+ (R05068, EC 1.1.1.86). Catalysed by ketol-acid reductoisomerase: P795_14670.
9. (R)-2,3-Dihydroxy-3-methylpentanoate => (S)-3-Methyl-2-oxopentanoic acid. (R)-2,3-Dihydroxy-3-methylpentanoate <=> (S)-3-Methyl-2-oxopentanoic acid + H2O (R05070, EC 4.2.1.9). Catalysed by dihydroxy-acid dehydratase: P795_0115.
10. (S)-3-Methyl-2-oxopentanoic acid => L-Isoleucine. L-Isoleucine + 2-Oxoglutarate <=> (S)-3-Methyl-2-oxopentanoic acid + L-Glutamate (R02199, EC 2.6.1.42). Catalysed by branched-chain amino acid aminotransferase: P795_2610.

[Leucine biosynthesis, 2-oxoisovalerate => 2-oxoisocaproate (module M00432, complete in this genome)]
1. 3-Methyl-2-oxobutanoic acid + Acetyl-CoA => alpha-Isopropylmalate. alpha-Isopropylmalate + CoA <=> Acetyl-CoA + 3-Methyl-2-oxobutanoic acid + H2O (R01213, EC 2.3.3.13). Catalysed by 2-isopropylmalate synthase: P795_14925.
2. alpha-Isopropylmalate <=> (2R,3S)-3-Isopropylmalate. alpha-Isopropylmalate <=> 2-Isopropylmaleate + H2O (R03968, EC 4.2.1.33). Catalysed by 3-isopropylmalate/(R)-2-methylmalate dehydratase large subunit: P795_15215; 3-isopropylmalate/(R)-2-methylmalate dehydratase small subunit: P795_15210. Then: (2R,3S)-3-Isopropylmalate <=> 2-Isopropylmaleate + H2O (R04001, EC 4.2.1.33). Catalysed by 3-isopropylmalate/(R)-2-methylmalate dehydratase large subunit: P795_15215; 3-isopropylmalate/(R)-2-methylmalate dehydratase small subunit: P795_15210.
3. (2R,3S)-3-Isopropylmalate => 4-Methyl-2-oxopentanoate. (2R,3S)-3-Isopropylmalate + NAD+ <=> (2S)-2-Isopropyl-3-oxosuccinate + NADH + H+ (R04426, EC 1.1.1.85). Catalysed by 3-isopropylmalate dehydrogenase: P795_15200. Then: 4-Methyl-2-oxopentanoate + CO2 <=> (2S)-2-Isopropyl-3-oxosuccinate (R01652). Non-enzymatic.

[Isoleucine biosynthesis, pyruvate => 2-oxobutanoate (module M00535, partly present)]
1. Pyruvate => (R)-2-Methylmalate. Reaction R07399. No gene is listed for this step.
2. (R)-2-Methylmalate => 2-Methylmaleate. (R)-2-Methylmalate <=> 2-Methylmaleate + H2O (R03896, EC 4.2.1.35). Catalysed by 3-isopropylmalate/(R)-2-methylmalate dehydratase large subunit: P795_15215; 3-isopropylmalate/(R)-2-methylmalate dehydratase small subunit: P795_15210.
3. 2-Methylmaleate => D-erythro-3-Methylmalate. 2-Methylmaleate + H2O <=> D-erythro-3-Methylmalate (R03898, EC 4.2.1.35). Catalysed by 3-isopropylmalate/(R)-2-methylmalate dehydratase large subunit: P795_15215; 3-isopropylmalate/(R)-2-methylmalate dehydratase small subunit: P795_15210.
4. D-erythro-3-Methylmalate => 2-Oxobutanoate. 2-Oxobutanoate + CO2 + NADH + H+ <=> D-erythro-3-Methylmalate + NAD+ (R00994, EC 1.1.1.85). Catalysed by 3-isopropylmalate dehydrogenase: P795_15200.

[Further reactions]
- L-Threonine => 2-Oxobutanoate. L-Threonine <=> 2-Oxobutanoate + Ammonia (R00996, EC 4.3.1.19). Catalysed by threonine dehydratase: P795_3185, P795_7315.
- 3-Methyl-2-oxobutanoic acid <=> L-Valine. L-Valine + Pyruvate <=> 3-Methyl-2-oxobutanoic acid + L-Alanine (R01215, EC 2.6.1.66). Catalysed by alanine-synthesizing transaminase: P795_9880.
- L-Leucine <=> 4-Methyl-2-oxopentanoate. L-Leucine + 2-Oxoglutarate <=> 4-Methyl-2-oxopentanoate + L-Glutamate (R01090, EC 2.6.1.42). Catalysed by branched-chain amino acid aminotransferase: P795_2610.

[Compounds on the reference map, across all species]
Pyruvate; Acetyl-CoA; 2-Oxobutanoate; L-Leucine; 3-Methyl-2-oxobutanoic acid; L-Valine; L-Threonine; 4-Methyl-2-oxopentanoate; L-Isoleucine; (S)-3-Methyl-2-oxopentanoic acid; 2-Methylmaleate; alpha-Isopropylmalate; (R)-2-Methylmalate; 2-Isopropylmaleate; 3-Hydroxy-3-methyl-2-oxobutanoic acid; (2S)-2-Isopropyl-3-oxosuccinate; (R)-2,3-Dihydroxy-3-methylbutanoate; (2R,3S)-3-Isopropylmalate; (S)-2-Aceto-2-hydroxybutanoate; (R)-2,3-Dihydroxy-3-methylpentanoate; (S)-2-Acetolactate; D-erythro-3-Methylmalate; (R)-3-Hydroxy-3-methyl-2-oxopentanoate

[Modules complete in this genome]
- Valine/isoleucine biosynthesis, pyruvate => valine / 2-oxobutanoate => isoleucine (M00019)
- Isoleucine biosynthesis, threonine => 2-oxobutanoate => isoleucine (M00570)
- Leucine biosynthesis, 2-oxoisovalerate => 2-oxoisocaproate (M00432)

[Related pathways]
- Glycine, serine and threonine metabolism; Valine, leucine and isoleucine degradation; Pyruvate metabolism
